Pathway: Glycerolipid metabolism - Chlamydia trachomatis L2b/8200/07
KEGG pathway ctlq00561
Organism: Chlamydia trachomatis L2b/8200/07 (Prokaryotes > Bacteria > Chlamydiota > Chlamydia)
The steps and any description are KEGG's general ones. This genome's genes are matched to them by orthology.
Class: Metabolism > Lipid metabolism

Triacylglycerol biosynthesis (module M00089, partly present)
(1) sn-Glycerol 3-phosphate => 1-Acyl-sn-glycerol 3-phosphate. sn-Glycerol 3-phosphate + Acyl-CoA <=> 1-Acyl-sn-glycerol 3-phosphate + CoA (R00851, EC 2.3.1.15). Catalysed by glycerol-3-phosphate O-acyltransferase: L2B8200_00857.
(2) 1-Acyl-sn-glycerol 3-phosphate => Phosphatidate. Phosphatidate + CoA <=> 1-Acyl-sn-glycerol 3-phosphate + Acyl-CoA (R02241, EC 2.3.1.51). Catalysed by 1-acyl-sn-glycerol-3-phosphate acyltransferase: L2B8200_00472, L2B8200_00823.
(3) Phosphatidate => 1,2-Diacyl-sn-glycerol. Reaction R02239. No gene is listed for this step.
(4) 1,2-Diacyl-sn-glycerol => Triacylglycerol. Reaction R02251. No gene is listed for this step.

Further reactions
  Acyl-[acyl-carrier protein] => Acyl phosphate. Acyl-[acyl-carrier protein] + Orthophosphate <=> Acyl phosphate + Acyl-carrier protein (R12240, EC 2.3.1.274). Catalysed by phosphate acyltransferase: L2B8200_00862.
